Histidine metabolism in Plasmodium berghei ANKA
Subsystem of Plasmodium berghei ANKA_GCF_900002375.2.seed (wupeng1998/PEAR), a genome-scale metabolic model of Plasmodium berghei ANKA. It holds 9 reactions.
The model file names no subsystems; reactions are grouped by the subsystem or pathway that their identifiers have in BiGG, VMH, KEGG or MetaCyc, so a group may be only a fragment of its pathway.

reaction | equation | compartment | EC | gene rule | PMID
1-(5-phospho-D-ribosyl)-ATP:diphosphate phospho-alpha-D-ribosyl-transferase | ATP + PRPP → Phosphoribosyl-ATP + PPi + H+ | cytosol | 2.4.2.17 | - | -
Phosphoribosyl-ATP pyrophosphohydrolase | H2O + Phosphoribosyl-ATP → PPi + 2 H+ + Phosphoribosyl-AMP | cytosol | 3.6.1.31 | - | -
1-(5-phospho-D-ribosyl)-AMP 1,6-hydrolase | Phosphoribosyl-AMP + H2O → phosphoribosylformiminoaicar-phosphate | cytosol | 3.5.4.19 | - | -
N-(5'-Phospho-D-ribosylformimino)-5-amino-1- (5''-phospho-D-ribosyl)-4-imidazolecarboxamide ketol-isomerase | H+ + phosphoribosylformiminoaicar-phosphate → phosphoribulosylformimino-AICAR-phosphate | cytosol | 5.3.1.16 | - | -
D-erythro-1-(Imidazol-4-yl)glycerol 3-phosphate hydro-lyase | D-erythro-imidazol-glycerol-phosphate → H2O + imidazole acetol-phosphate | cytosol | 4.2.1.19 | - | -
5-Amino-2-oxopentanoate:2-oxoglutarate aminotransferase | imidazole acetol-phosphate + L-Glutamate → L-histidinol-phosphate + 2-Oxoglutarate | cytosol | 2.6.1.9 | - | -
L-Histidinol-phosphate phosphohydrolase | H2O + L-histidinol-phosphate → L-Histidinol + Phosphate | cytosol | 3.1.3.15 | - | -
L-Histidinol:NAD+ oxidoreductase | NAD + L-Histidinol → L-Histidinal + NADH + H+ | cytosol | 1.1.1.23 | - | -
L-Histidinal:NAD+ oxidoreductase | H2O + NAD + L-Histidinal → NADH + 2 H+ + L-Histidine | cytosol | 1.1.1.23 | - | -